# Cardiolipin Biosynthesis CL(22:5(4Z,7Z,10Z,13Z,16Z)/18:0/22:5(7Z,10Z,13Z,16Z,19Z)/18:2(9Z,12Z)) (SMP0072301, PW073317)

Organism: Mus musculus
Category: Metabolic

## Steps
1. NADH + Dihydroxyacetone phosphate + Hydrogen Ion => NAD + Glycerol 3-phosphate; catalyst: Glycerol-3-phosphate dehydrogenase [NAD(+)], cytoplasmic (Gpd1)
2. Osbondoyl-CoA + Glycerol 3-phosphate => Coenzyme A + LPA(22:5(4Z,7Z,10Z,13Z,16Z)/0:0); catalyst: Glycerol-3-phosphate acyltransferase 1, mitochondrial (Gpam)
3. Stearoyl-CoA + LPA(22:5(4Z,7Z,10Z,13Z,16Z)/0:0) => Coenzyme A + PA(22:5(4Z,7Z,10Z,13Z,16Z)/18:0); catalyst: 1-acyl-sn-glycerol-3-phosphate acyltransferase epsilon (Agpat5)
4. Transport: PA(22:5(4Z,7Z,10Z,13Z,16Z)/18:0) [Mitochondrial Outer Membrane] => PA(22:5(4Z,7Z,10Z,13Z,16Z)/18:0) [Mitochondrial Inner Membrane]
5. Cytidine triphosphate + PA(22:5(4Z,7Z,10Z,13Z,16Z)/18:0) => CDP-DG(22:5(4Z,7Z,10Z,13Z,16Z)/18:0) + Pyrophosphate; catalyst: Phosphatidate cytidylyltransferase 2 (Cds2); EC 2.7.7.41
6. CDP-DG(22:5(4Z,7Z,10Z,13Z,16Z)/18:0) + Glycerol 3-phosphate => Cytidine monophosphate + PGP(22:5(4Z,7Z,10Z,13Z,16Z)/18:0); catalyst: CDP-diacylglycerol--glycerol-3-phosphate 3-phosphatidyltransferase, mitochondrial (Pgs1); EC 2.7.8.5
7. PGP(22:5(4Z,7Z,10Z,13Z,16Z)/18:0) + Water => PG(22:5(4Z,7Z,10Z,13Z,16Z)/18:0) + Phosphate; catalyst: Phosphatidylglycerophosphatase and protein-tyrosine phosphatase 1 (Ptpmt1)
8. CDP-DG(22:5(7Z,10Z,13Z,16Z,19Z)/18:2(9Z,12Z)) + PG(22:5(4Z,7Z,10Z,13Z,16Z)/18:0) => Cytidine monophosphate + CL(22:5(4Z,7Z,10Z,13Z,16Z)/18:0/22:5(7Z,10Z,13Z,16Z,19Z)/18:2(9Z,12Z)); catalyst: Cardiolipin synthase (CMP-forming) (Crls1)

## Linked pathways
Glycolysis via Dihydroxyacetone phosphate

## Proteins
Glycerol-3-phosphate acyltransferase 1, mitochondrial (Gpam, Q61586); Phosphatidylglycerophosphatase and protein-tyrosine phosphatase 1 (Ptpmt1, Q66GT5); CDP-diacylglycerol--glycerol-3-phosphate 3-phosphatidyltransferase, mitochondrial (Pgs1, Q8BHF7); Phosphatidate cytidylyltransferase 2 (Cds2, Q99L43); 1-acyl-sn-glycerol-3-phosphate acyltransferase epsilon (Agpat5, Q9D1E8); Cardiolipin synthase (CMP-forming) (Crls1, Q80ZM8); Glycerol-3-phosphate dehydrogenase [NAD(+)], cytoplasmic (Gpd1, P13707)

## Metabolites
CDP-DG(22:5(4Z,7Z,10Z,13Z,16Z)/18:0); CDP-DG(22:5(7Z,10Z,13Z,16Z,19Z)/18:2(9Z,12Z)); CL(22:5(4Z,7Z,10Z,13Z,16Z)/18:0/22:5(7Z,10Z,13Z,16Z,19Z)/18:2(9Z,12Z)); Coenzyme A; Cytidine monophosphate; Cytidine triphosphate; Dihydroxyacetone phosphate; Glycerol 3-phosphate; Hydrogen Ion; LPA(22:5(4Z,7Z,10Z,13Z,16Z)/0:0); NAD; NADH; Osbondoyl-CoA; PA(22:5(4Z,7Z,10Z,13Z,16Z)/18:0); PG(22:5(4Z,7Z,10Z,13Z,16Z)/18:0); PGP(22:5(4Z,7Z,10Z,13Z,16Z)/18:0); Phosphate; Pyrophosphate; Stearoyl-CoA; Water

## Summary
Cardiolipin (CL) is an important component of the inner mitochondrial membrane where it constitutes about 20% of the total lipid composition. It is essential for the optimal function of numerous enzymes that are involved in mitochondrial energy metabolism (Wikipedia). Cardiolipin biosynthesis occurs mainly in the mitochondria, but there also exists an alternative synthesis route for CDP-diacylglycerol that takes place in the endoplasmic reticulum. This second route may supplement this pathway. All membrane-localized enzymes are coloured dark green in the image. First, dihydroxyacetone phosphate (or glycerone phosphate) from glycolysis is used by the cytosolic enzyme glycerol-3-phosphate dehydrogenase [NAD(+)] to synthesize sn-glycerol 3-phosphate. Second, the mitochondrial outer membrane enzyme glycerol-3-phosphate acyltransferase esterifies an acyl-group to the sn-1 position of sn-glycerol 3-phosphate to form 1-acyl-sn-glycerol 3-phosphate (lysophosphatidic acid or LPA). Third, the enzyme 1-acyl-sn-glycerol-3-phosphate acyltransferase converts LPA into phosphatidic acid (PA or 1,2-diacyl-sn-glycerol 3-phosphate) by esterifying an acyl-group to the sn-2 position of the glycerol backbone. PA is then transferred to the inner mitochondrial membrane to continue cardiolipin synthesis. Fourth, magnesium-dependent phosphatidate cytidylyltransferase catalyzes the conversion of PA into CDP-diacylglycerol. Fifth, CDP-diacylglycerol--glycerol-3-phosphate 3-phosphatidyltransferase synthesizes phosphatidylglycerophosphate (PGP). Sixth, phosphatidylglycerophosphatase and protein-tyrosine phosphatase dephosphorylates PGP to form phosphatidylglycerol (PG). Last, cardiolipin synthase catalyzes the synthesis of cardiolipin by transferring a phosphatidyl group from a second CDP-diacylglycerol to PG. It requires a divalent metal cation cofactor.